Porphyrin and chlorophyll metabolism in Limosilactobacillus reuteri
Subsystem of Lreu_draft_3_refined_3 (Lactobacillus_reuteri_MM41A_GEM), a genome-scale metabolic model of Limosilactobacillus reuteri. It holds 3 reactions and 4 genes.
The model file names no subsystems; reactions are grouped by the subsystem or pathway that their identifiers have in BiGG, VMH, KEGG or MetaCyc, so a group may be only a fragment of its pathway.

reaction | equation | compartment | EC | gene rule | PMID
R05218: Cob(II)yrinate a,c diamide <=> Cob(I)yrinate a,c diamide | 2 Cob(II)yrinate a,c diamide + NADH => 2 Cob(I)yrinate a,c diamide + H+ + NAD+ | cytosol | - | MBLCLPDI_01882 | -
R05220: Cob(I)yrinate a,c diamide <=>  Adenosyl cobyrinate a,c diamide | ATP + Cob(I)yrinate a,c diamide + H2O => Adenosyl cobyrinate diamide + Phosphate + Diphosphate | cytosol | - | MBLCLPDI_01893 or MBLCLPDI_01881 | -
R05225: Adenosyl cobyrinate a,c diamide  <=> Adenosyl cobyrinate hexaamide | Adenosyl cobyrinate diamide + 4 ATP + 4 L-Glutamine + 4 H2O => adenosyl-cobyric acid + 4 ADP + 4 L-Glutamate + 4 H+ + 4 Phosphate | cytosol | - | MBLCLPDI_01861 | -

Genes: MBLCLPDI_01882, MBLCLPDI_01893, MBLCLPDI_01881, MBLCLPDI_01861